dTMP de novo biosynthesis (mitochondrial) in an organism or community that the file does not name
Subsystem of L_lactis_310 (DriesClose/Validation-PaRMMoSaHN), a genome-scale metabolic model of an organism or community that the file does not name. It holds 10 reactions and 3 genes.

1. 5,10-Methylenetetrahydrofolate:dUMP C-methyltransferase, EC 2.1.1.45
   5-10-Methylenetetrahydrofolate + dUMP → Dihydrofolate + dTMP  (cytosol)
   Genes: MAHDIM_08370
   KEGG R02101; MetaNetX MNXR104889

2. TMDSf, EC 2.1.1.45
   5-10-Methylenetetrahydrofolate + dUMP + FMNH2 ⇌ H+ + FMN + Tetrahydrofolate + dTMP  (cytosol)
   Genes: MAHDIM_08370

3. 5,6,7,8-Tetrahydrofolate:NAD+ oxidoreductase, EC 1.5.1.3, 1.5.1.4
   NAD + Tetrahydrofolate ⇌ H+ + NADH + Dihydrofolate  (cytosol)
   Genes: MAHDIM_06550
   KEGG R00936; MetaNetX MNXR97402

4. 5,6,7,8-Tetrahydrofolate:NADP+ oxidoreductase, EC 1.5.1.3, 1.5.1.4
   NADP + Tetrahydrofolate ⇌ H+ + NADPH + Dihydrofolate  (cytosol)
   Genes: MAHDIM_06550
   KEGG R00939; MetaNetX MNXR97401

5. Dihydrofolate:NAD+ oxidoreductase, EC 1.5.1.3, 1.5.1.4
   NAD + Dihydrofolate ⇌ H+ + NADH + Folate  (cytosol)
   Genes: MAHDIM_06550
   KEGG R02235; MetaNetX MNXR97399

6. Dihydrofolate:NADP+ oxidoreductase, EC 1.5.1.3, 1.5.1.4
   H+ + NADPH + Folate → NADP + Dihydrofolate  (cytosol)
   Genes: MAHDIM_06550
   KEGG R02236; MetaNetX MNXR97400

7. 5,6,7,8-tetrahydrofolate:NADP+ oxidoreductase, EC 1.5.1.3, 1.5.1.4
   2 H+ + 2 NADPH + Folate → 2 NADP + Tetrahydrofolate  (cytosol)
   Genes: MAHDIM_06550
   KEGG R00940; MetaNetX MNXR104810

8. 5,10-Methylenetetrahydrofolate:glycine hydroxymethyltransferase, EC 2.1.2.1
   H2O + Glycine + 5-10-Methylenetetrahydrofolate ⇌ L-Serine + Tetrahydrofolate  (cytosol)
   Genes: MAHDIM_03505
   KEGG R00945; MetaNetX MNXR100142

9. 5,10-methylenetetrahydromethanopterin:glycine hydroxymethyltransferase, EC 2.1.2.1
   L-Serine + H4MPT → H2O + Glycine + 5,10-Methylenetetrahydromethanopterin  (cytosol)
   Genes: MAHDIM_03505 Closed in the default model.

10. 5,6,7,8-Tetrahydrofolate:NAD+ oxidoreductase, EC 1.5.1.3, 1.5.1.4
   2 H+ + 2 NADH + Folate → 2 NAD + Tetrahydrofolate  (cytosol)
   Genes: MAHDIM_06550
   KEGG R00937; MetaNetX MNXR104809

Genes: MAHDIM_06550, MAHDIM_03505, MAHDIM_08370